# Dioxin degradation - Burkholderia vietnamiensis LMG 10929
KEGG pathway bve00621
Organism: Burkholderia vietnamiensis LMG 10929 (Prokaryotes > Bacteria > Betaproteobacteria > Burkholderia)
Derived from the reference map by orthology, which does not show that the pathway is active here.
Class: Metabolism > Xenobiotics biodegradation and metabolism

[Reactions]
2-Hydroxy-2,4-pentadienoate => 4-Hydroxy-2-oxopentanoate. 2-Hydroxy-2,4-pentadienoate + H2O <=> 4-Hydroxy-2-oxopentanoate (R02601, EC 4.2.1.80). Catalysed by 2-keto-4-pentenoate hydratase: mhpD (AK36_3500).
4-Hydroxy-2-oxopentanoate => Pyruvate + Acetaldehyde. Acetaldehyde + Pyruvate <=> 4-Hydroxy-2-oxopentanoate (R00750, EC 4.1.3.39). Catalysed by 4-hydroxy 2-oxovalerate aldolase: dmpG (AK36_3502).
Acetaldehyde => Acetyl-CoA. Acetaldehyde + CoA + NAD+ <=> Acetyl-CoA + NADH + H+ (R00228, EC 1.2.1.10). Catalysed by acetaldehyde dehydrogenase: AK36_3501.
2-Hydroxymuconate <=> gamma-Oxalocrotonate (R03966, EC 5.3.2.6). Catalysed by 4-oxalocrotonate tautomerase: AK36_4467.
